Carbon fixation pathways in prokaryotes in Spirochaeta africana (strain ATCC 700263 / DSM 8902 / Z-7692)
Subsystem of Path2Models BMID000000142387, a genome-scale metabolic model of Spirochaeta africana (strain ATCC 700263 / DSM 8902 / Z-7692). It holds 19 reactions and 28 genes.
The model assigns no subsystems; reactions are grouped by the KEGG pathway of their KEGG reaction, so a group may be only a fragment of its pathway. Arrows are two-way because the pipeline did not curate directions.

reaction | equation | compartment | EC | gene rule | PMID
MNXR4958_i: Succinate:CoA ligase (ADP-forming) | ADP + phosphate + succinyl-CoA(5-) ⇌ CoA + succinate(2-) + ATP | intracellular | 6.2.1.4, 6.2.1.5 | Spiaf_0130 or Spiaf_0131 | -
MNXR14596_i: succinyl-CoA:malate CoA-transferase | succinyl-CoA(5-) + (S)-malate ⇌ (S)-malyl-CoA + succinate(2-) | intracellular | 2.8.3.- | Spiaf_0130 or Spiaf_0131 | -
MNXR2338_i: (S)-malate hydro-lyase (fumarate-forming) | H2O + fumarate(2-) ⇌ (S)-malate | intracellular | 4.2.1.2 | Spiaf_1812 | -
MNXR30609_i: isocitrate hydro-lyase (cis-aconitate-forming) | H2O + cis-aconitate(3-) ⇌ isocitrate(3-) | intracellular | 4.2.1.3 | Spiaf_1738 | -
MNXR31729_i: Isocitrate:NADP+ oxidoreductase (decarboxylating) | CO(2) + 2-oxoglutarate + NADPH ⇌ NADP(+) + isocitrate(3-) | intracellular | 1.1.1.42 | Spiaf_1226 | -
MNXR3642_i: 5,10-methylenetetrahydrofolate:NADP+ oxidoreductase | (6R)-5,10-methylenetetrahydrofolate + NADP(+) ⇌ (6R)-5,10-methenyltetrahydrofolate + NADPH | intracellular | 1.5.1.5 | Spiaf_1619 | -
MNXR3641_i: 5,10-Methenyltetrahydrofolate 5-hydrolase (decyclizing) | H2O + (6R)-5,10-methenyltetrahydrofolate ⇌ H(+) + 10-formyltetrahydrofolate(2-) | intracellular | 3.5.4.9, 6.3.4.3 | Spiaf_1619 | -
MNXR2319_i: Formate:tetrahydrofolate ligase (ADP-forming) | ATP + formate + (6S)-5,6,7,8-tetrahydrofolate ⇌ 10-formyltetrahydrofolate(2-) + ADP + phosphate | intracellular | 3.5.4.9, 6.3.4.3 | Spiaf_0366 or Spiaf_1616 or Spiaf_1955 | -
MNXR443_i: citrate hydro-lyase (cis-aconitate-forming) | H2O + cis-aconitate(3-) ⇌ citrate | intracellular | 4.2.1.3, 4.2.1.4 | Spiaf_1738 | -
MNXR389_i: acetyl-CoA:oxaloacetate C-acetyltransferase [(pro-S)-carboxymethyl-forming, ADP-phosphorylating] | CoA + citrate + ATP ⇌ acetyl-CoA(4-) + oxaloacetate + ADP + phosphate | intracellular | 2.3.3.8, 4.1.3.6 | Spiaf_2703 | -
MNXR341_i: Acetyl-CoA:acetyl-CoA C-acetyltransferase | CoA + acetoacetyl-CoA(4-) ⇌ 2 acetyl-CoA(4-) | intracellular | 2.3.1.16, 2.3.1.9 | Spiaf_2588 | -
MNXR4502_i: acetyl-CoA:phosphate acetyltransferase | CoA + acetyl phosphate(2-) ⇌ acetyl-CoA(4-) + phosphate | intracellular | 2.3.1.8 | Spiaf_2203 | -
MNXR358_i: Acetyl-CoA:carbon-dioxide ligase (ADP-forming) | H(+) + malonyl-CoA(5-) + ADP + phosphate ⇌ acetyl-CoA(4-) + ATP + bicarbonate | intracellular | 6.4.1.2 | Spiaf_2211 or Spiaf_2212 or Spiaf_2213 or Spiaf_2214 | -
MNXR56605_i: pyruvate:ferredoxin 2-oxidoreductase (CoA-acetylating) | H(+) + CO(2) + reduced ferredoxin + acetyl-CoA(4-) ⇌ CoA + oxidized ferredoxin + pyruvate | intracellular | 1.2.7.-, 1.2.7.1 | Spiaf_0773 or Spiaf_1800 or Spiaf_1801 or Spiaf_1802 or Spiaf_1803 or Spiaf_2421 or Spiaf_0538 | -
MNXR3972_i: 2-oxoglutarate:ferredoxin oxidoreductase (decarboxylating) | 2 H(+) + CO(2) + 2 reduced ferredoxin + succinyl-CoA(5-) ⇌ CoA + 2 oxidized ferredoxin + 2-oxoglutarate | intracellular | 1.2.7.3 | Spiaf_0773 or Spiaf_1800 | -
MNXR4389_i: ATP:pyruvate,phosphate phosphotransferase | pyruvate + ATP + phosphate ⇌ H(+) + diphosphate(3-) + AMP + phosphoenolpyruvate | intracellular | 2.7.9.1 | Spiaf_0166 | -
MNXR4381_i: phosphate:oxaloacetate carboxy-lyase (adding phosphate;phosphoenolpyruvate-forming) | H(+) + oxaloacetate + phosphate ⇌ CO(2) + H2O + phosphoenolpyruvate | intracellular | 4.1.1.31 | Spiaf_0824 | -
MNXR4414_i: ATP:pyruvate,water phosphotransferase | H2O + pyruvate + ATP ⇌ 2 H(+) + AMP + phosphoenolpyruvate + phosphate | intracellular | 2.7.9.2 | Spiaf_2001 | -
MNXR390_i: ATP:acetate phosphotransferase | acetyl phosphate(2-) + ADP ⇌ acetate + ATP | intracellular | 2.7.2.1, 2.7.2.15 | Spiaf_1162 or Spiaf_2497 | -

Genes: Spiaf_0130, Spiaf_0131, Spiaf_1812, Spiaf_1738, Spiaf_2588, Spiaf_2203, Spiaf_1162, Spiaf_2497, Spiaf_1226, Spiaf_0824, Spiaf_0166, Spiaf_2211, Spiaf_2212, Spiaf_2213, Spiaf_2214, Spiaf_1619, Spiaf_0366, Spiaf_1616, Spiaf_1955, Spiaf_0773, Spiaf_1800, Spiaf_1801, Spiaf_1802, Spiaf_1803, Spiaf_2421, Spiaf_0538, Spiaf_2703, Spiaf_2001